The Consensus Genome-Scale Metabolic Model of Yeast (hongzhonglu/digital_cell_course): Butanoate metabolism
Organism: Saccharomyces cerevisiae S288C
6 reactions and 5 genes.

- (R,R)-2,3-butanediol + NAD ⇌ (R)-acetoin + H+ + NADH in the cytoplasm. (R,R)-butanediol dehydrogenase (EC 1.1.1.4), encoded by BDH1 [YAL060W].
- 2 acetaldehyde → (R)-acetoin in the cytoplasm. acetaldehyde condensation (EC 4.1.1.-, 4.1.1.1, 4.1.1.43, 4.1.1.74), encoded by PDC6 [YGR087C] or PDC1 [YLR044C] or PDC5 [YLR134W]. PMID 12902239.
- H+ + NADH + diacetyl → (R)-acetoin + NAD in the cytoplasm. (R)-Acetoin:NAD+ oxidoreductase (EC 1.1.1.303), encoded by BDH2 [YAL061W]. added after new annotation (PR #142) | rxnDirection curated (PR #227)
- NAD [nucleus] + (R)-acetoin [nucleus] ⇌ H+ [cytoplasm] + diacetyl [nucleus] + NADH [nucleus]. Probable diacetyl reductase [(R)-acetoin forming] 2 (EC 1.1.1.303), encoded by BDH2 [YAL061W]. added after new annotation (PR #142)
- ATP + CoA + acetoacetate → acetoacetyl-CoA + AMP + diphosphate in the cytoplasm. Acetoacetate:CoA ligase (AMP-forming) (EC 6.2.1.16), no gene assigned. added after the Biolog update (PR #149); rhea:16117;acetoacetate_C Source
- NAD + meso-2,3-butanediol ⇌ H+ + NADH + acetoin in the cytoplasm. meso-2,3-butanediol dehydrogenase (EC 1.1.1.-), encoded by BDH2 [YAL061W] or BDH1 [YAL060W]. New rxns from databases curation (PR #304)